# beta-Lactam resistance - Streptococcus agalactiae 138P
KEGG pathway sagp01501
Organism: Streptococcus agalactiae 138P (Prokaryotes > Bacteria > Bacilli > Streptococcus)
Genes are placed on KEGG's reference pathway by orthology. The organism may not use every step.
Class: Human Diseases > Drug resistance: antimicrobial

## Interactions and regulation (reference wiring, genes placed by orthology)
* V193_00060 [ampC] inhibits beta-Lactam antibiotics.
* beta-Lactam antibiotics inhibits V193_00400 [mrcA], V193_01875 [pbp1b], V193_08875 [pbp2A], V193_03605 [pbp2B] and V193_00345 [pbp2X].
* beta-Lactam antibiotics indirectly activates V193_01800 [oppA] group (V193_01800 [oppA], V193_01805 [oppB], V193_01810 [oppC], V193_01815 [oppD], V193_01820 [oppF]).

## Genes
* V193_03605: penicillin-binding protein 2B [K00687]
* V193_00060: beta-lactamase [K01467; EC 3.5.2.6]
* V193_01875: penicillin-binding protein 1B [K03693]
* V193_00400: penicillin-binding protein [K05366; EC 2.4.99.28, 3.4.16.4]
* V193_01820: peptide ABC transporter substrate-binding protein [K10823]
* V193_08875: penicillin-binding protein [K12555; EC 2.4.99.28, 3.4.16.4]
* V193_00345: penicillin-binding protein 2X [K12556]
* V193_01800: ABC transporter substrate-binding protein [K15580]
* V193_01805: peptide ABC transporter permease [K15581]
* V193_01810: peptide ABC transporter permease [K15582]
* V193_01815: peptide ABC transporter ATP-binding protein [K15583]
